One subsystem of HB (cumbof/muODE), a genome-scale metabolic model of an organism or community that the file does not name: 5 reactions and 2 genes.

- Phosphate + Deoxyuridine <-> Uracil + deoxyribose-1-phosphate in the cytosol. deoxyuridine:orthophosphate 2-deoxy-D-ribosyltransferase (EC 2.4.2.3, 2.4.2.2), no gene assigned.
- PRPP + Adenine -> PPi + H+ + AMP in the cytosol. AMP:diphosphate phospho-D-ribosyltransferase (EC 2.4.2.7), encoded by DS996841_1_50 or DS996850_1_126.
- PRPP + Guanine -> PPi + H+ + GMP in the cytosol. GMP:diphosphate 5-phospho-alpha-D-ribosyltransferase (EC 2.4.2.7), encoded by DS996841_1_50 or DS996850_1_126.
- PRPP + 5-Amino-4-imidazolecarboxyamide -> PPi + H+ + AICAR in the cytosol. 1-(5'-Phosphoribosyl)-5-amino-4-imidazolecarboxamide:pyrophosphate phosphoribosyltransferase (EC 2.4.2.7), encoded by DS996841_1_50.
- PPi + H+ + AICAR <-> PRPP + C04051 in the cytosol. adenine phosphoribosyltransferase (EC 2.4.2.7), encoded by DS996841_1_50.

Subsystem: adenine and adenosine salvage I